One subsystem of ModelinRefCondition_dhap (SystemsBioinformatics/cbmpy), a genome-scale metabolic model of an organism or community that the file does not name: 70 reactions.
The model file names no subsystems; reactions are grouped by the subsystem or pathway that their identifiers have in BiGG, VMH, KEGG or MetaCyc, so a group may be only a fragment of its pathway.

- L-Glutamine + D-Fructose 6-phosphate -> L-Glutamate + D-Glucosamine 6-phosphate in the cytosol. glutamine-fructose-6-phosphate transaminase (EC 2.6.1.16), no gene assigned.
- D-Glucosamine 1-phosphate <-> D-Glucosamine 6-phosphate in the cytosol. phosphoglucosamine mutase (EC 5.4.2.10), no gene assigned.
- D-Glutamate <-> L-Glutamate in the cytosol. glutamate racemase (EC 5.1.1.3), no gene assigned.
- H+ + NADPH + Acetoacetyl-ACP <-> (3R)-3-Hydroxyacyl-[acyl-carrier protein] + NADP+ in the cytosol. 3-oxoacyl-[acyl-carrier-protein] reductase (n-C4_0) (EC 1.1.1.100), no gene assigned.
- (3R)-3-Hydroxyacyl-[acyl-carrier protein] -> H2O + But-2-enoyl-[acyl-carrier protein] in the cytosol. 3-hydroxyacyl-[acyl-carrier-protein] dehydratase (n-C4_0) (EC 4.2.1.58), no gene assigned.
- H+ + But-2-enoyl-[acyl-carrier protein] + NADPH -> NADP+ + Butyryl-ACP (n-C4_0ACP) in the cytosol. enoyl-[acyl-carrier-protein] reductase (NADPH) (n-C4_0) (EC 2.3.1.86), no gene assigned.
- H+ + Malonyl-[acyl-carrier protein] + Butyryl-ACP (n-C4_0ACP) -> CO2 + 3-Oxohexanoyl-[acyl-carrier protein] + acyl carrier protein in the cytosol. 3-oxoacyl-[acyl-carrier-protein] synthase (n-C6_0) (EC 2.3.1.86), no gene assigned.
- H+ + NADPH + 3-Oxohexanoyl-[acyl-carrier protein] <-> (R)-3-Hydroxyhexanoyl-[acyl-carrier protein] + NADP+ in the cytosol. 3-oxoacyl-[acyl-carrier-protein] reductase (n-C6_0) (EC 1.1.1.100, 2.3.1.-, 2.3.1.85), no gene assigned.
- (R)-3-Hydroxyhexanoyl-[acyl-carrier protein] -> H2O + trans-Hex-2-enoyl-[acyl-carrier protein] in the cytosol. 3-hydroxyacyl-[acyl-carrier-protein] dehydratase (n-C6_0) (EC 2.3.1.-, 2.3.1.85, 2.3.1.86), no gene assigned.
- H+ + trans-Hex-2-enoyl-[acyl-carrier protein] + NADPH -> NADP+ + Hexanoyl-ACP (n-C6_0ACP) in the cytosol. enoyl-[acyl-carrier-protein] reductase (NADPH) (n-C6_0) (EC 2.3.1.86), no gene assigned.
- H+ + Malonyl-[acyl-carrier protein] + Hexanoyl-ACP (n-C6_0ACP) -> CO2 + 3-Oxooctanoyl-[acyl-carrier protein] + acyl carrier protein in the cytosol. 3-oxoacyl-[acyl-carrier-protein] synthase (n-C8_0) (EC 2.3.1.86), no gene assigned.
- H+ + NADPH + 3-Oxooctanoyl-[acyl-carrier protein] <-> (R)-3-Hydroxyoctanoyl-[acyl-carrier protein] + NADP+ in the cytosol. 3-oxoacyl-[acyl-carrier-protein] reductase (n-C8_0) (EC 1.1.1.100, 2.3.1.-, 2.3.1.85), no gene assigned.
- (R)-3-Hydroxyoctanoyl-[acyl-carrier protein] -> H2O + trans-Oct-2-enoyl-[acyl-carrier protein] in the cytosol. 3-hydroxyacyl-[acyl-carrier-protein] dehydratase (n-C8_0) (EC 2.3.1.-, 2.3.1.85, 2.3.1.86), no gene assigned.
- H+ + trans-Oct-2-enoyl-[acyl-carrier protein] + NADPH -> NADP+ + Octanoyl-ACP (n-C8_0ACP) in the cytosol. enoyl-[acyl-carrier-protein] reductase (NADPH) (n-C8_0) (EC 2.3.1.86), no gene assigned.
- H+ + Malonyl-[acyl-carrier protein] + Octanoyl-ACP (n-C8_0ACP) -> CO2 + 3-Oxodecanoyl-[acyl-carrier protein] + acyl carrier protein in the cytosol. 3-oxoacyl-[acyl-carrier-protein] synthase (n-C10_0) (EC 2.3.1.86), no gene assigned.
- H+ + 3-Oxodecanoyl-[acyl-carrier protein] + NADPH <-> (R)-3-Hydroxydecanoyl-[acyl-carrier protein] + NADP+ in the cytosol. 3-oxoacyl-[acyl-carrier-protein] reductase (n-C10_0) (EC 1.1.1.100, 2.3.1.-, 2.3.1.85), no gene assigned.
- (R)-3-Hydroxydecanoyl-[acyl-carrier protein] -> H2O + trans-Dec-2-enoyl-[acyl-carrier protein] in the cytosol. 3-hydroxyacyl-[acyl-carrier-protein] dehydratase (n-C10_0) (EC 2.3.1.-, 2.3.1.85, 2.3.1.86), no gene assigned.
- H+ + trans-Dec-2-enoyl-[acyl-carrier protein] + NADPH -> NADP+ + Decanoyl-ACP (n-C10_0ACP) in the cytosol. enoyl-[acyl-carrier-protein] reductase (NADPH) (n-C10_0) (EC 2.3.1.86), no gene assigned.
- H+ + Malonyl-[acyl-carrier protein] + Decanoyl-ACP (n-C10_0ACP) -> CO2 + 3-Oxododecanoyl-[acyl-carrier protein] + acyl carrier protein in the cytosol. 3-oxoacyl-[acyl-carrier-protein] synthase (n-C12_0) (EC 2.3.1.86), no gene assigned.
- H+ + NADPH + 3-Oxododecanoyl-[acyl-carrier protein] <-> (R)-3-Hydroxydodecanoyl-[acyl-carrier protein] + NADP+ in the cytosol. 3-oxoacyl-[acyl-carrier-protein] reductase (n-C12_0) (EC 1.1.1.100, 2.3.1.-, 2.3.1.85), no gene assigned.
- (R)-3-Hydroxydodecanoyl-[acyl-carrier protein] -> H2O + trans-Dodec-2-enoyl-[acyl-carrier protein] in the cytosol. 3-hydroxyacyl-[acyl-carrier-protein] dehydratase (n-C12_0) (EC 2.3.1.-, 2.3.1.85, 2.3.1.86), no gene assigned.
- H+ + trans-Dodec-2-enoyl-[acyl-carrier protein] + NADPH -> NADP+ + Dodecanoyl-ACP (n-C12_0ACP) in the cytosol. enoyl-[acyl-carrier-protein] reductase (NADPH) (n-C12_0) (EC 2.3.1.86), no gene assigned.
- H+ + Malonyl-[acyl-carrier protein] + Dodecanoyl-ACP (n-C12_0ACP) -> CO2 + 3-Oxotetradecanoyl-[acyl-carrier protein] + acyl carrier protein in the cytosol. 3-oxoacyl-[acyl-carrier-protein] synthase (n-C14_0) (EC 2.3.1.86), no gene assigned.
- H+ + NADPH + 3-Oxotetradecanoyl-[acyl-carrier protein] -> (R)-3-Hydroxytetradecanoyl-[acyl-carrier protein] + NADP+ in the cytosol. 3-oxoacyl-[acyl-carrier-protein] reductase (n-C14_0) (EC 1.1.1.100, 2.3.1.-, 2.3.1.85), no gene assigned.
- (R)-3-Hydroxytetradecanoyl-[acyl-carrier protein] -> H2O + trans-Tetradec-2-enoyl-[acyl-carrier protein] in the cytosol. 3-hydroxyacyl-[acyl-carrier-protein] dehydratase (n-C14_0) (EC 2.3.1.-, 2.3.1.85, 2.3.1.86), no gene assigned.
- H+ + trans-Tetradec-2-enoyl-[acyl-carrier protein] + NADPH -> NADP+ + Myristoyl-ACP (n-C14_0ACP) in the cytosol. enoyl-[acyl-carrier-protein] reductase (NADPH) (n-C14_0) (EC 2.3.1.86), no gene assigned.
- H+ + Malonyl-[acyl-carrier protein] + Myristoyl-ACP (n-C14_0ACP) -> CO2 + 3-Oxohexadecanoyl-[acyl-carrier protein] + acyl carrier protein in the cytosol. 3-oxoacyl-[acyl-carrier-protein] synthase (n-C16_0) (EC 2.3.1.86), no gene assigned.
- H+ + NADPH + 3-Oxohexadecanoyl-[acyl-carrier protein] <-> R-3-hydroxypalmitoyl-[acyl-carrier protein] + NADP+ in the cytosol. 3-oxoacyl-[acyl-carrier-protein] reductase (n-C16_0) (EC 1.1.1.100, 2.3.1.-, 2.3.1.85), no gene assigned.
- R-3-hydroxypalmitoyl-[acyl-carrier protein] -> H2O + trans-Hexadec-2-enoyl-[acyl-carrier protein] in the cytosol. 3-hydroxyacyl-[acyl-carrier-protein] dehydratase (n-C16_0) (EC 2.3.1.-, 2.3.1.85, 2.3.1.86), no gene assigned.
- H+ + trans-Hexadec-2-enoyl-[acyl-carrier protein] + NADPH -> NADP+ + Palmitoyl-ACP (n-C16_0ACP) in the cytosol. enoyl-[acyl-carrier-protein] reductase (NADPH) (n-C16_0) (EC 1.3.1.10), no gene assigned.
- H+ + Malonyl-[acyl-carrier protein] + Palmitoyl-ACP (n-C16_0ACP) -> CO2 + 3-Oxooctadecanoyl-[acyl-carrier protein] + acyl carrier protein in the cytosol. 3-oxoacyl-[acyl-carrier-protein] synthase (n-C18_0) (EC 2.3.1.41), no gene assigned.
- H+ + NADPH + 3-Oxooctadecanoyl-[acyl-carrier protein] -> (R)-3-Hydroxyoctadecanoyl-[acyl-carrier protein] + NADP+ in the cytosol. 3-oxoacyl-[acyl-carrier-protein] reductase (n-C18_0) (EC 1.1.1.100), no gene assigned.
- (R)-3-Hydroxyoctadecanoyl-[acyl-carrier protein] -> H2O + trans-octadec-2-enoyl-[acyl-carrier protein] in the cytosol. 3-hydroxyacyl-[acyl-carrier-protein] dehydratase (n-C18_0) (EC 2.3.1.-, 4.2.1.-, 4.2.1.61), no gene assigned.
- H+ + trans-octadec-2-enoyl-[acyl-carrier protein] + NADPH -> NADP+ + Octadecanoyl-ACP (n-C18_0ACP) in the cytosol. enoyl-[acyl-carrier-protein] reductase (NADPH) (n-C18_0) (EC 1.3.1.10), no gene assigned.
- trans-Dec-2-enoyl-[acyl-carrier protein] <-> cis-dec-3-enoyl-[acyl-carrier protein] (n-C10_1) in the cytosol. trans-2-decenoyl-ACP isomerase, no gene assigned.
- H+ + Malonyl-[acyl-carrier protein] + cis-dec-3-enoyl-[acyl-carrier protein] (n-C10_1) -> CO2 + 3-oxo-cis-dodec-5-enoyl-[acyl-carrier protein] + acyl carrier protein in the cytosol. 3-oxoacyl-[acyl-carrier-protein] synthase (n-C12_1) (EC 2.3.1.41), no gene assigned.
- H+ + NADPH + 3-oxo-cis-dodec-5-enoyl-[acyl-carrier protein] -> (R)-3-hydroxy-cis-dodec-5-enoyl-[acyl-carrier protein] + NADP+ in the cytosol. 3-oxoacyl-[acyl-carrier-protein] reductase (n-C12_1) (EC 1.1.1.100), no gene assigned.
- (R)-3-hydroxy-cis-dodec-5-enoyl-[acyl-carrier protein] -> H2O + trans-3-cis-5-dodecenoyl-[acyl-carrier protein] in the cytosol. 3-hydroxyacyl-[acyl-carrier-protein] dehydratase (n-C12_1) (EC 4.2.1.61), no gene assigned.
- H+ + trans-3-cis-5-dodecenoyl-[acyl-carrier protein] + NADPH -> NADP+ + cis-dodec-5-enoyl-[acyl-carrier protein] (n-C12_1) in the cytosol. enoyl-[acyl-carrier-protein] reductase (NADPH) (n-C12_1) (EC 1.3.1.10), no gene assigned.
- H+ + Malonyl-[acyl-carrier protein] + cis-dodec-5-enoyl-[acyl-carrier protein] (n-C12_1) -> CO2 + 3-oxo-cis-myristol-7-eoyl-[acyl-carrier protein] + acyl carrier protein in the cytosol. 3-oxoacyl-[acyl-carrier-protein] synthase (n-C14_1) (EC 2.3.1.41), no gene assigned.
- H+ + NADPH + 3-oxo-cis-myristol-7-eoyl-[acyl-carrier protein] -> (R)-3-hydroxy-cis-myristol-7-eoyl-[acyl-carrier protein] + NADP+ in the cytosol. 3-oxoacyl-[acyl-carrier-protein] reductase (n-C14_1) (EC 1.1.1.100), no gene assigned.
- (R)-3-hydroxy-cis-myristol-7-eoyl-[acyl-carrier protein] -> H2O + trans-3-cis-7-myristoleoyl-[acyl-carrier protein] in the cytosol. 3-hydroxyacyl-[acyl-carrier-protein] dehydratase (n-C14_1) (EC 4.2.1.61), no gene assigned.
- H+ + trans-3-cis-7-myristoleoyl-[acyl-carrier protein] + NADPH -> NADP+ + cis-tetradec-7-enoyl-[acyl-carrier protein] (n-C14_1) in the cytosol. enoyl-[acyl-carrier-protein] reductase (NADPH) (n-C14_1) (EC 1.3.1.10), no gene assigned.
- H+ + Malonyl-[acyl-carrier protein] + cis-tetradec-7-enoyl-[acyl-carrier protein] (n-C14_1) -> CO2 + 3-oxo-cis-palm-9-eoyl-[acyl-carrier protein] + acyl carrier protein in the cytosol. 3-oxoacyl-[acyl-carrier-protein] synthase (n-C16_1) (EC 2.3.1.41), no gene assigned.
- H+ + NADPH + 3-oxo-cis-palm-9-eoyl-[acyl-carrier protein] -> (R)-3-hydroxy-cis-palm-9-eoyl-[acyl-carrier protein] + NADP+ in the cytosol. 3-oxoacyl-[acyl-carrier-protein] reductase (n-C16_1) (EC 1.1.1.100), no gene assigned.
- (R)-3-hydroxy-cis-palm-9-eoyl-[acyl-carrier protein] -> H2O + trans-3-cis-9-palmitoleoyl-[acyl-carrier protein] in the cytosol. 3-hydroxyacyl-[acyl-carrier-protein] dehydratase (n-C16_1) (EC 4.2.1.61), no gene assigned.
- H+ + trans-3-cis-9-palmitoleoyl-[acyl-carrier protein] + NADPH -> NADP+ + cis-hexadec-9-enoyl-[acyl-carrier protein] (n-C16_1) in the cytosol. enoyl-[acyl-carrier-protein] reductase (NADPH) (n-C16_1) (EC 1.3.1.10), no gene assigned.
- H+ + Malonyl-[acyl-carrier protein] + cis-hexadec-9-enoyl-[acyl-carrier protein] (n-C16_1) -> CO2 + 3-oxo-cis-vacc-11-enoyl-[acyl-carrier protein] + acyl carrier protein in the cytosol. 3-oxoacyl-[acyl-carrier-protein] synthase (n-C18_1) (EC 2.3.1.179), no gene assigned.
- H+ + NADPH + 3-oxo-cis-vacc-11-enoyl-[acyl-carrier protein] -> (R)-3-hydroxy-cis-vacc-11-enoyl-[acyl-carrier protein] + NADP+ in the cytosol. 3-oxoacyl-[acyl-carrier-protein] reductase (n-C18_1) (EC 1.1.1.100), no gene assigned.
- (R)-3-hydroxy-cis-vacc-11-enoyl-[acyl-carrier protein] -> H2O + trans-3-cis-11-vacceoyl-[acyl-carrier protein] in the cytosol. 3-hydroxyacyl-[acyl-carrier-protein] dehydratase (n-C18_1) (EC 4.2.1.61), no gene assigned.
- H+ + trans-3-cis-11-vacceoyl-[acyl-carrier protein] + NADPH -> NADP+ + cis-octadec-11-enoyl-[acyl-carrier protein] (n-C18_1) in the cytosol. enoyl-[acyl-carrier-protein] reductase (NADPH) (n-C18_1) (EC 1.3.1.10), no gene assigned.
- ATP + 2 D-Alanine <-> ADP + H+ + Phosphate + D-Alanyl-D-alanine in the cytosol. D-alanine-D-alanine ligase (reversible) (EC 6.3.2.4), no gene assigned.
- ATP + D-Alanyl-D-alanine + UDP-N-acetylmuramoyl-L-alanyl-D-gamma-glutamyl-meso-2,6-diaminopimelate -> ADP + H+ + Phosphate + UDP-N-acetylmuramoyl-L-alanyl-D-glutamyl-meso-2,6-diaminopimeloyl-D-alanyl-D-alanine in the cytosol. UDP-N-acetylmuramoyl-L-alanyl-D-glutamyl-meso-2,6-diaminopimeloyl-D-alanyl-D-alanine synthetase (EC 6.3.2.10), no gene assigned.
- Undecaprenyl phosphate + UDP-N-acetylmuramoyl-L-alanyl-D-glutamyl-meso-2,6-diaminopimeloyl-D-alanyl-D-alanine -> UMP + Undecaprenyl-diphospho-N-acetylmuramoyl-L-alanyl-D-glutamyl-meso-2,6-diaminopimeloyl-D-alanyl-D-alanine in the cytosol. phospho-N-acetylmuramoyl-pentapeptide-transferase (meso-2,6-diaminopimelate) (EC 2.7.8.13), no gene assigned.
- Undecaprenyl-diphospho-N-acetylmuramoyl-L-alanyl-D-glutamyl-meso-2,6-diaminopimeloyl-D-alanyl-D-alanine + UDP-N-acetyl-D-glucosamine -> H+ + UDP + Undecaprenyl-diphospho-N-acetylmuramoyl-(N-acetylglucosamine)-L-ala-D-glu-meso-2,6-diaminopimeloyl-D-ala-D-ala in the cytosol. UDP-N-acetylglucosamine-N-acetylmuramyl-(pentapeptide)pyrophosphoryl-undecaprenol N-acetylglucosamine transferase (EC 2.4.1.227), no gene assigned.
- H+ + GDP + D-Mannose 1-phosphate -> Phosphate + GDP-D-mannose in the cytosol. mannose-1-phosphate guanylyltransferase(GDP) (EC 2.7.7.22), no gene assigned.
- GDP-D-mannose -> H2O + GDP-4-dehydro-6-deoxy-D-mannose in the cytosol. GDP-D-mannose dehydratase (EC 4.2.1.47), no gene assigned.
- H2O + Undecaprenyl diphosphate -> H+ + Phosphate + Undecaprenyl phosphate in the cytosol. undecaprenyl-diphosphatase, no gene assigned.
- H+ + dTTP + D-Glucose 1-phosphate -> Diphosphate + dTDPglucose in the cytosol. glucose-1-phosphate thymidylyltransferase (EC 2.7.7.24), no gene assigned.
- dTDPglucose -> H2O + dTDP-4-dehydro-6-deoxy-D-glucose in the cytosol. dTDPglucose 4,6-dehydratase (EC 4.2.1.46), no gene assigned.
- dTDP-4-dehydro-6-deoxy-D-glucose -> dTDP-4-dehydro-6-deoxy-L-mannose in the cytosol. dTDP-4-dehydrorhamnose 3,5-epimerase (EC 5.1.3.13), no gene assigned.
- H+ + NADPH + dTDP-4-dehydro-6-deoxy-L-mannose -> NADP+ + dTDP-L-rhamnose in the cytosol. dTDP-4-dehydrorhamnose reductase (EC 1.1.1.133), no gene assigned.
- H2O + 1D-myo-Inositol 1-phosphate -> Phosphate + myo-Inositol in the cytosol. myo-inositol 1-phosphatase (EC 3.1.3.25), no gene assigned.
- Acetyl-CoA + D-Glucosamine 1-phosphate -> H+ + CoA + N-Acetyl-D-glucosamine 1-phosphate in the cytosol. glucosamine-1-phosphate N-acetyltransferase (EC 2.3.1.157, 2.3.1.4), no gene assigned.
- H+ + UTP + N-Acetyl-D-glucosamine 1-phosphate -> Diphosphate + UDP-N-acetyl-D-glucosamine in the cytosol. UDP-N-acetylglucosamine diphosphorylase (EC 2.7.7.23), no gene assigned.
- Phosphoenolpyruvate + UDP-N-acetyl-D-glucosamine -> Phosphate + UDP-N-acetyl-3-O-(1-carboxyvinyl)-D-glucosamine in the cytosol. UDP-N-acetylglucosamine 1-carboxyvinyltransferase (EC 2.5.1.7), no gene assigned.
- H+ + NADPH + UDP-N-acetyl-3-O-(1-carboxyvinyl)-D-glucosamine -> NADP+ + UDP-N-acetylmuramate in the cytosol. UDP-N-acetylenolpyruvoylglucosamine reductase (EC 1.3.1.98), no gene assigned.
- ATP + L-Alanine + UDP-N-acetylmuramate -> ADP + H+ + Phosphate + UDP-N-acetylmuramoyl-L-alanine in the cytosol. UDP-N-acetylmuramoyl-L-alanine synthetase (EC 6.3.2.8), no gene assigned.
- ATP + D-Glutamate + UDP-N-acetylmuramoyl-L-alanine -> ADP + H+ + Phosphate + UDP-N-acetylmuramoyl-L-alanyl-D-glutamate in the cytosol. UDP-N-acetylmuramoyl-L-alanyl-D-glutamate synthetase (EC 6.3.2.9), no gene assigned.
- ATP + meso-2,6-Diaminoheptanedioate + UDP-N-acetylmuramoyl-L-alanyl-D-glutamate -> ADP + H+ + Phosphate + UDP-N-acetylmuramoyl-L-alanyl-D-gamma-glutamyl-meso-2,6-diaminopimelate in the cytosol. UDP-N-acetylmuramoyl-L-alanyl-D-glutamyl-meso-2,6-diaminopimelate synthetase (EC 6.3.2.13), no gene assigned.

Subsystem: Cell Envelope Biosynthesis